Generated by homology with MetaCyc database (JunGeng/Microbiota-D3), a genome-scale metabolic model of Clostridium sp.: subsystems with one or two reactions (part 2 of 4)

dTDP-L-olivose biosynthesis
1. glucose-1-phosphate thymidylyltransferase;dTDP-glucose pyrophosphorylase, EC 2.7.7.24
   alpha-D-glucopyranose 1-phosphate + H+ + dTTP → dTDP-alpha-D-glucose + diphosphate  (system)
   Genes: WP_008401266.1 or WP_008403088.1
2. dTDP-glucose 4,6-dehydratase;dTDP-D-glucose 4,6-dehydratase;dTDP-glucose-4,6-dehydratase, EC 4.2.1.46
   dTDP-alpha-D-glucose → dTDP-4-dehydro-6-deoxy-alpha-D-glucopyranose + H2O  (system)
   Genes: WP_008401267.1

dTDP-N-acetylthomosamine biosynthesis
1. glucose-1-phosphate thymidylyltransferase;dTDP-glucose pyrophosphorylase, EC 2.7.7.24
   alpha-D-glucopyranose 1-phosphate + H+ + dTTP → dTDP-alpha-D-glucose + diphosphate  (system)
   Genes: WP_008401266.1 or WP_008403088.1
2. dTDP-glucose 4,6-dehydratase;dTDP-D-glucose 4,6-dehydratase;dTDP-glucose-4,6-dehydratase, EC 4.2.1.46
   dTDP-alpha-D-glucose → dTDP-4-dehydro-6-deoxy-alpha-D-glucopyranose + H2O  (system)
   Genes: WP_008401267.1

dTDP-N-acetylviosamine biosynthesis
1. glucose-1-phosphate thymidylyltransferase;dTDP-glucose pyrophosphorylase, EC 2.7.7.24
   alpha-D-glucopyranose 1-phosphate + H+ + dTTP → dTDP-alpha-D-glucose + diphosphate  (system)
   Genes: WP_008401266.1 or WP_008403088.1
2. dTDP-glucose 4,6-dehydratase;dTDP-D-glucose 4,6-dehydratase;dTDP-glucose-4,6-dehydratase, EC 4.2.1.46
   dTDP-alpha-D-glucose → dTDP-4-dehydro-6-deoxy-alpha-D-glucopyranose + H2O  (system)
   Genes: WP_008401267.1

dTDP-alpha-D-mycaminose biosynthesis
1. glucose-1-phosphate thymidylyltransferase;dTDP-glucose pyrophosphorylase, EC 2.7.7.24
   alpha-D-glucopyranose 1-phosphate + H+ + dTTP → dTDP-alpha-D-glucose + diphosphate  (system)
   Genes: WP_008401266.1 or WP_008403088.1
2. dTDP-glucose 4,6-dehydratase;dTDP-D-glucose 4,6-dehydratase;dTDP-glucose-4,6-dehydratase, EC 4.2.1.46
   dTDP-alpha-D-glucose → dTDP-4-dehydro-6-deoxy-alpha-D-glucopyranose + H2O  (system)
   Genes: WP_008401267.1

dTDP-beta-L-4-epi-vancosamine biosynthesis
1. glucose-1-phosphate thymidylyltransferase;dTDP-glucose pyrophosphorylase, EC 2.7.7.24
   alpha-D-glucopyranose 1-phosphate + H+ + dTTP → dTDP-alpha-D-glucose + diphosphate  (system)
   Genes: WP_008401266.1 or WP_008403088.1
2. dTDP-glucose 4,6-dehydratase;dTDP-D-glucose 4,6-dehydratase;dTDP-glucose-4,6-dehydratase, EC 4.2.1.46
   dTDP-alpha-D-glucose → dTDP-4-dehydro-6-deoxy-alpha-D-glucopyranose + H2O  (system)
   Genes: WP_008401267.1

dTDP-beta-L-digitoxose biosynthesis
1. glucose-1-phosphate thymidylyltransferase;dTDP-glucose pyrophosphorylase, EC 2.7.7.24
   alpha-D-glucopyranose 1-phosphate + H+ + dTTP → dTDP-alpha-D-glucose + diphosphate  (system)
   Genes: WP_008401266.1 or WP_008403088.1
2. dTDP-glucose 4,6-dehydratase;dTDP-D-glucose 4,6-dehydratase;dTDP-glucose-4,6-dehydratase, EC 4.2.1.46
   dTDP-alpha-D-glucose → dTDP-4-dehydro-6-deoxy-alpha-D-glucopyranose + H2O  (system)
   Genes: WP_008401267.1

DIBOA-glucoside biosynthesis
1. Indole-3-glycerol phosphate lyase;;indoleglycerol phosphate aldolase;indole-3-glycerol phosphate lyase, EC 4.1.2.8
   (1S,2R)-1-C-(indol-3-yl)glycerol 3-phosphate ⇌ D-glyceraldehyde 3-phosphate + indole  (system)
   Genes: WP_008401720.1

L-alanine degradation II (to D-lactate)
1. alanine aminotransferase;alanine:2-oxoglutarate aminotransferase;alanine transaminase;glutamatemdashpyruvate aminotransferase;L-alanine:2-oxoglutarate aminotransferase, EC 2.6.1.2
   2-oxoglutarate + L-alanine ⇌ L-glutamate + pyruvate  (system)
   Genes: WP_008402485.1
2. D-lactate dehydrogenase, EC 1.1.1.28
   NADH + H+ + pyruvate → (R)-lactate + NAD+  (system)
   Genes: WP_008402164.1

vancomycin resistance I
1. D-lactate dehydrogenase, EC 1.1.1.28
   NADH + H+ + pyruvate → (R)-lactate + NAD+  (system)
   Genes: WP_008402164.1

nicotinate degradation III
1. dimethylmaleate hydratase, EC 4.2.1.85
   (2R,3S)-2,3-dimethylmalate ⇌ dimethylmaleate + H2O  (system)
   Genes: WP_008402914.1 or WP_044946197.1

L-isoleucine biosynthesis II
1. 2,3-dihydroxy-3-methylvalerate hydro-lyase;(R)-2,3-dihydroxy-3-methylpentanoate dehydratase;dihydroxy-acid dehydratase, EC 4.2.1.9
   (R)-2,3-dihydroxy-3-methylpentanoate → (S)-3-methyl-2-oxopentanoate + H2O  (system)
   Genes: WP_008402912.1
2. (S)-2-aceto-2-hydroxybutanoate synthase;acetohydroxybutanoate synthase;pyruvate:2-oxobutanoate acetaldehydetransferase (decarboxylating), EC 2.2.1.6
   2-oxobutanoate + H+ + pyruvate → (S)-2-aceto-2-hydroxybutanoate + CO2  (system)
   Genes: WP_008400899.1 or WP_008400914.1 or WP_008402911.1

L-isoleucine biosynthesis IV
1. 2,3-dihydroxy-3-methylvalerate hydro-lyase;(R)-2,3-dihydroxy-3-methylpentanoate dehydratase;dihydroxy-acid dehydratase, EC 4.2.1.9
   (R)-2,3-dihydroxy-3-methylpentanoate → (S)-3-methyl-2-oxopentanoate + H2O  (system)
   Genes: WP_008402912.1
2. (S)-2-aceto-2-hydroxybutanoate synthase;acetohydroxybutanoate synthase;pyruvate:2-oxobutanoate acetaldehydetransferase (decarboxylating), EC 2.2.1.6
   2-oxobutanoate + H+ + pyruvate → (S)-2-aceto-2-hydroxybutanoate + CO2  (system)
   Genes: WP_008400899.1 or WP_008400914.1 or WP_008402911.1

phosphatidate metabolism, as a signaling molecule
1. diacylglycerol kinase, EC 2.7.1.107
   ATP + 1,2-Diacyl-sn-glycerol → ADP + 1-acyl-2-hexadecenoyl-sn-glycero-3-phosphate + H+  (system)
   Genes: WP_044945269.1

guanosine deoxyribonucleotides de novo biosynthesis I
1. dGDP kinase, EC 2.7.4.6
   ATP + dGDP → ADP + dGTP  (system)
   Genes: WP_021944968.1

guanosine deoxyribonucleotides de novo biosynthesis II
1. dGDP kinase, EC 2.7.4.6
   ATP + dGDP → ADP + dGTP  (system)
   Genes: WP_021944968.1

purine deoxyribonucleosides degradation I
1. deoxyinosine phosphorylase, EC 2.4.2.1
   2'-deoxyinosine + phosphate ⇌ 2-deoxy-alpha-D-ribose 1-phosphate + hypoxanthine  (system)
   Genes: WP_044945069.1
2. deoxyguanosine phosphorylase, EC 2.4.2.1
   2'-deoxyguanosine + phosphate ⇌ 2-deoxy-alpha-D-ribose 1-phosphate + guanine  (system)
   Genes: WP_044945069.1

purine deoxyribonucleosides degradation II
1. deoxyinosine phosphorylase, EC 2.4.2.1
   2'-deoxyinosine + phosphate ⇌ 2-deoxy-alpha-D-ribose 1-phosphate + hypoxanthine  (system)
   Genes: WP_044945069.1
2. deoxyguanosine phosphorylase, EC 2.4.2.1
   2'-deoxyguanosine + phosphate ⇌ 2-deoxy-alpha-D-ribose 1-phosphate + guanine  (system)
   Genes: WP_044945069.1

3-dehydroquinate biosynthesis I
1. 3-deoxy-7-phosphoheptulonate synthase;DAHP synthase, EC 2.5.1.54
   D-erythrose 4-phosphate + phosphoenolpyruvate + H2O ⇌ 3-deoxy-D-arabino-heptulosonate 7-phosphate + phosphate  (system)
   Genes: WP_008400906.1
2. 3-dehydroquinate synthase, EC 4.2.3.4
   3-deoxy-D-arabino-heptulosonate 7-phosphate → 3-dehydroquinate + phosphate  (system)
   Genes: WP_044945207.1

N6-L-threonylcarbamoyladenosine37-modified tRNA biosynthesis
1. N6-L-threonylcarbamoyladenine synthase, EC 2.3.1.234
   (L-threonylcarbamoyl)adenylate + 16S -rRNA adenine → AMP + N6-L-threonylcarbamoyladenine37-tRNAs  (system)
   Genes: WP_044944772.1

pyrimidine ribonucleosides degradation
1. cytidine deaminase, EC 3.5.4.5
   cytidine + H+ + H2O → ammonium + uridine  (system)
   Genes: WP_008402836.1
2. uridine phosphorylase, EC 2.4.2.2, 2.4.2.3
   phosphate + uridine ⇌ alpha-D-ribose-1-phosphate + uracil  (system)
   Genes: WP_008400538.1

pyrimidine ribonucleosides salvage I
1. cytidine deaminase, EC 3.5.4.5
   cytidine + H+ + H2O → ammonium + uridine  (system)
   Genes: WP_008402836.1

pyrimidine ribonucleosides salvage II
1. cytidine deaminase, EC 3.5.4.5
   cytidine + H+ + H2O → ammonium + uridine  (system)
   Genes: WP_008402836.1

pyrimidine deoxyribonucleosides degradation
1. 2'-deoxycytidine deaminase, EC 3.5.4.5
   2'-deoxycytidine + H+ + H2O → ammonium + 2'-deoxyuridine  (system)
   Genes: WP_008402836.1

pyrimidine deoxyribonucleosides salvage
1. 2'-deoxycytidine deaminase, EC 3.5.4.5
   2'-deoxycytidine + H+ + H2O → ammonium + 2'-deoxyuridine  (system)
   Genes: WP_008402836.1
2. dTMP synthase;thymidylate synthase;5,10-methylenetetrahydrofolate:dUMP C-methyltransferase, EC 2.1.1.45
   dUMP + (-)CH2H4folate → DIHYDROFOLATE-GLU-N + dTMP  (system)
   Genes: WP_008400701.1

UTP and CTP dephosphorylation I
1. CTP synthetase;CTP synthase, EC 6.3.4.2
   ATP + L-glutamine + UTP + H2O → ADP + CTP + L-glutamate + 2 H+ + phosphate  (system)
   Genes: WP_044945163.1

UTP and CTP dephosphorylation II
1. CTP synthetase;CTP synthase, EC 6.3.4.2
   ATP + L-glutamine + UTP + H2O → ADP + CTP + L-glutamate + 2 H+ + phosphate  (system)
   Genes: WP_044945163.1

L-glutamine biosynthesis III
1. citrate synthase, EC 2.3.3.16, 2.3.3.1
   acetyl-CoA + oxaloacetate + H2O → citrate + CoA + H+  (system)
   Genes: WP_008402756.1 or WP_119962654.1
2. isocitrate dehydrogenase;NADP-dependent isocitrate dehydrogenase;NADP+-dependent isocitrate dehydrogenase, EC 1.1.1.42
   NADP+ + D-threo-isocitrate ⇌ 2-oxoglutarate + CO2 + NADPH  (system)
   Genes: WP_008401383.1

glyoxylate cycle
1. citrate synthase, EC 2.3.3.16, 2.3.3.1
   acetyl-CoA + oxaloacetate + H2O → citrate + CoA + H+  (system)
   Genes: WP_008402756.1 or WP_119962654.1

L-phenylalanine biosynthesis I
1. chorismate mutase, EC 5.4.99.5
   chorismate ⇌ prephenate  (system)
   Genes: WP_049941096.1
2. prephenate dehydratase, EC 4.2.1.51
   prephenate + H+ ⇌ CO2 + 3-phenyl-2-oxopropanoate + H2O  (system)
   Genes: WP_049941096.1

L-phenylalanine biosynthesis II
1. chorismate mutase, EC 5.4.99.5
   chorismate ⇌ prephenate  (system)
   Genes: WP_049941096.1

L-tyrosine biosynthesis I
1. chorismate mutase, EC 5.4.99.5
   chorismate ⇌ prephenate  (system)
   Genes: WP_049941096.1

L-tyrosine biosynthesis II
1. chorismate mutase, EC 5.4.99.5
   chorismate ⇌ prephenate  (system)
   Genes: WP_049941096.1
2. arogenate dehydrogenase, EC 1.3.1.78
   L-arogenate + NADP+ → CO2 + NADPH + L-tyrosine  (system)
   Genes: WP_008401289.1

L-tyrosine biosynthesis III
1. chorismate mutase, EC 5.4.99.5
   chorismate ⇌ prephenate  (system)
   Genes: WP_049941096.1

bacilysin biosynthesis
1. chorismate mutase, EC 5.4.99.5
   chorismate ⇌ prephenate  (system)
   Genes: WP_049941096.1

salinosporamide A biosynthesis
1. chorismate mutase, EC 5.4.99.5
   chorismate ⇌ prephenate  (system)
   Genes: WP_049941096.1

glycocholate metabolism (bacteria)
1. glycocholate hydrolase, EC 3.5.1.24
   glycocholate + H2O → cholate + glycine  (system)
   Genes: WP_008399830.1

CMP phosphorylation
1. CMP kinase;cytidine monophosphate kinase, EC 2.7.4.14, 2.7.4.25
   ATP + CMP ⇌ ADP + CDP  (system)
   Genes: WP_044944949.1
2. CDP kinase, EC 2.7.4.6
   ATP + CDP → ADP + CTP  (system)
   Genes: WP_021944968.1

tunicamycin biosynthesis
1. UTP diphosphatase;UTP pyrophosphatase, EC 3.6.1.9
   UTP + H2O → diphosphate + H+ + UMP  (system)
   Genes: WP_008402409.1
   Evidence: PMID 12218018

cardiolipin biosynthesis I
1. cardiolipin synthase
   2 L-1-PHOSPHATIDYL-GLYCEROL → CARDIOLIPIN + glycerol  (system)
   Genes: WP_008402600.1
2. CDP-diacylglycerol glycerol-3-phosphate 3-phosphatidyltransferase;phosphatidylglycerophosphate synthase;CDP-diacylglycerol--glycerol-3-phosphate 3-phosphatidyltransferase;phosphatidylglycerolphosphate synthase, EC 2.7.8.5
   CDP-DAG + sn-glycerol 3-phosphate → CMP + 1-(3-sn-phosphatidyl)-sn-glycerol 3-phosphate + H+  (system)
   Genes: WP_008400762.1

lactose degradation III
1. lactose beta-galactosidase;lactose galactohydrolase;lactase, EC 3.2.1.108
   LACT + H2O → beta-D-galactopyranose + D-Glucose  (system)
   Genes: WP_044945488.1

choline degradation I
1. betaine aldehyde dehydrogenase, EC 1.2.1.8
   betaine aldehyde + NAD+ + H2O ⇌ glycine betaine + NADH + 2 H+  (system)
   Genes: WP_008402828.1

choline degradation IV
1. betaine aldehyde dehydrogenase, EC 1.2.1.8
   betaine aldehyde + NAD+ + H2O ⇌ glycine betaine + NADH + 2 H+  (system)
   Genes: WP_008402828.1

glycine betaine biosynthesis I (Gram-negative bacteria)
1. betaine aldehyde dehydrogenase, EC 1.2.1.8
   betaine aldehyde + NAD+ + H2O ⇌ glycine betaine + NADH + 2 H+  (system)
   Genes: WP_008402828.1

glycine betaine biosynthesis II (Gram-positive bacteria)
1. betaine aldehyde dehydrogenase, EC 1.2.1.8
   betaine aldehyde + NAD+ + H2O ⇌ glycine betaine + NADH + 2 H+  (system)
   Genes: WP_008402828.1

glycine betaine biosynthesis III (plants)
1. betaine aldehyde dehydrogenase, EC 1.2.1.8
   betaine aldehyde + NAD+ + H2O ⇌ glycine betaine + NADH + 2 H+  (system)
   Genes: WP_008402828.1

3-dehydroquinate biosynthesis II (archaea)
1. aspartate kinase;aspartokinase, EC 2.7.2.4
   ATP + L-aspartate → ADP + L-aspartyl-4-phosphate  (system)
   Genes: WP_044944857.1
2. aspartate semialdehyde dehydrogenase;aspartate-beta-semialdehyde dehydrogenase;aspartate-semialdehyde dehydrogenase, EC 1.2.1.11
   L-aspartate 4-semialdehyde + NADP+ + phosphate ⇌ L-aspartyl-4-phosphate + NADPH + H+  (system)
   Genes: WP_008402908.1

L-homoserine biosynthesis
1. aspartate kinase;aspartokinase, EC 2.7.2.4
   ATP + L-aspartate → ADP + L-aspartyl-4-phosphate  (system)
   Genes: WP_044944857.1
2. aspartate semialdehyde dehydrogenase;aspartate-beta-semialdehyde dehydrogenase;aspartate-semialdehyde dehydrogenase, EC 1.2.1.11
   L-aspartate 4-semialdehyde + NADP+ + phosphate ⇌ L-aspartyl-4-phosphate + NADPH + H+  (system)
   Genes: WP_008402908.1

grixazone biosynthesis
1. aspartate kinase;aspartokinase, EC 2.7.2.4
   ATP + L-aspartate → ADP + L-aspartyl-4-phosphate  (system)
   Genes: WP_044944857.1
2. aspartate semialdehyde dehydrogenase;aspartate-beta-semialdehyde dehydrogenase;aspartate-semialdehyde dehydrogenase, EC 1.2.1.11
   L-aspartate 4-semialdehyde + NADP+ + phosphate ⇌ L-aspartyl-4-phosphate + NADPH + H+  (system)
   Genes: WP_008402908.1

spermidine biosynthesis II
1. aspartate kinase;aspartokinase, EC 2.7.2.4
   ATP + L-aspartate → ADP + L-aspartyl-4-phosphate  (system)
   Genes: WP_044944857.1
2. aspartate semialdehyde dehydrogenase;aspartate-beta-semialdehyde dehydrogenase;aspartate-semialdehyde dehydrogenase, EC 1.2.1.11
   L-aspartate 4-semialdehyde + NADP+ + phosphate ⇌ L-aspartyl-4-phosphate + NADPH + H+  (system)
   Genes: WP_008402908.1

nitric oxide biosynthesis II (mammals)
1. arginosuccinate synthetase;argininosuccinate synthase, EC 6.3.4.5
   ATP + L-aspartate + L-citrulline → AMP + L-arginino-succinate + diphosphate + H+  (system)
   Genes: WP_044945239.1
2. argininosuccinate lyase;argininosuccinase, EC 4.3.2.1
   L-arginino-succinate ⇌ L-arginine + fumarate  (system)
   Genes: WP_008400682.1

4-hydroxy-2(1H)-quinolone biosynthesis
1. anthranilate synthase, EC 4.1.3.27
   chorismate + L-glutamine ⇌ anthranilate + L-glutamate + H+ + pyruvate  (system)
   Genes: WP_008401724.1 or WP_044945535.1 or WP_044945537.1

acridone alkaloid biosynthesis
1. anthranilate synthase, EC 4.1.3.27
   chorismate + L-glutamine ⇌ anthranilate + L-glutamate + H+ + pyruvate  (system)
   Genes: WP_008401724.1 or WP_044945535.1 or WP_044945537.1

CDP-D-mannitol biosynthesis
1. D-fructose-6-phosphate cytidylyltransferase
   CTP + beta-D-fructofuranose 6-phosphate + H+ → CDP-D-fructose + diphosphate  (system)
   Genes: WP_008402432.1
   Evidence: PMID 22833313
2. CDP-D-fructose reductase
   CDP-D-fructose + NADH-P-OR-NOP + H+ → CDP-D-mannitol + NAD(P)+  (system)
   Genes: WP_008402475.1
   Evidence: PMID 22833313

melibiose degradation
1. alpha-galactosidase;melibiose alpha-galactosidase, EC 3.2.1.22
   melibiose + H2O → Galactose + D-Glucose  (system)
   Genes: WP_008399817.1 or WP_008399818.1
   Evidence: PMID 5418105, 976079

L-alanine biosynthesis I
1. alanine racemase, EC 5.1.1.1
   L-alanine ⇌ D-alanine  (system)
   Genes: WP_008402979.1

L-alanine degradation I
1. alanine racemase, EC 5.1.1.1
   L-alanine ⇌ D-alanine  (system)
   Genes: WP_008402979.1

C4 photosynthetic carbon assimilation cycle, NAD-ME type
1. alanine aminotransferase;alanine:2-oxoglutarate aminotransferase;alanine transaminase;glutamatemdashpyruvate aminotransferase;L-alanine:2-oxoglutarate aminotransferase, EC 2.6.1.2
   2-oxoglutarate + L-alanine ⇌ L-glutamate + pyruvate  (system)
   Genes: WP_008402485.1
2. aspartate aminotransferase;aspartate transaminase, EC 2.6.1.1
   2-oxoglutarate + L-aspartate ⇌ L-glutamate + oxaloacetate  (system)
   Genes: WP_008402408.1

L-alanine biosynthesis II
1. alanine aminotransferase;alanine:2-oxoglutarate aminotransferase;alanine transaminase;glutamatemdashpyruvate aminotransferase;L-alanine:2-oxoglutarate aminotransferase, EC 2.6.1.2
   2-oxoglutarate + L-alanine ⇌ L-glutamate + pyruvate  (system)
   Genes: WP_008402485.1

L-alanine degradation III
1. alanine aminotransferase;alanine:2-oxoglutarate aminotransferase;alanine transaminase;glutamatemdashpyruvate aminotransferase;L-alanine:2-oxoglutarate aminotransferase, EC 2.6.1.2
   2-oxoglutarate + L-alanine ⇌ L-glutamate + pyruvate  (system)
   Genes: WP_008402485.1

L-arginine degradation IV (arginine decarboxylase/agmatine deiminase pathway)
1. agmatine deaminase;agmatine iminohydrolase;agmatine deiminase, EC 3.5.3.12
   agmatine + H2O → ammonium + N-carbamoylputrescine  (system)
   Genes: WP_008399991.1
2. N-carbamoylputrescine amidohydrolase;N-carbamolyputrescine amidohydrolase, EC 3.5.1.53
   N-carbamoylputrescine + 2 H+ + H2O → ammonium + CO2 + putrescine  (system)
   Genes: WP_044946072.1

putrescine biosynthesis II
1. agmatine deaminase;agmatine iminohydrolase;agmatine deiminase, EC 3.5.3.12
   agmatine + H2O → ammonium + N-carbamoylputrescine  (system)
   Genes: WP_008399991.1
2. N-carbamoylputrescine amidohydrolase;N-carbamolyputrescine amidohydrolase, EC 3.5.1.53
   N-carbamoylputrescine + 2 H+ + H2O → ammonium + CO2 + putrescine  (system)
   Genes: WP_044946072.1

(aminomethyl)phosphonate degradation
1. adenine phosphoribosyltransferase, EC 2.4.2.7
   adenine + 5-phospho-alpha-D-ribose 1-diphosphate → AMP + diphosphate  (system)
   Genes: WP_008401756.1

adenine and adenosine salvage I
1. adenine phosphoribosyltransferase, EC 2.4.2.7
   adenine + 5-phospho-alpha-D-ribose 1-diphosphate → AMP + diphosphate  (system)
   Genes: WP_008401756.1

adenine and adenosine salvage II
1. adenine phosphoribosyltransferase, EC 2.4.2.7
   adenine + 5-phospho-alpha-D-ribose 1-diphosphate → AMP + diphosphate  (system)
   Genes: WP_008401756.1

glyphosate degradation III
1. adenine phosphoribosyltransferase, EC 2.4.2.7
   adenine + 5-phospho-alpha-D-ribose 1-diphosphate → AMP + diphosphate  (system)
   Genes: WP_008401756.1

S-adenosyl-L-methionine cycle I
1. S-adenosylhomocysteine nucleosidase, EC 3.2.2.9
   S-adenosyl-L-homocysteine + H2O → adenine + S-ribosyl-L-homocysteine  (system)
   Genes: WP_008400590.1
2. S-ribosylhomocysteine lyase, EC 4.4.1.21
   S-ribosyl-L-homocysteine → autoinducer 2 + L-homocysteine  (system)
   Genes: WP_044944886.1

autoinducer AI-2 biosynthesis I
1. S-adenosylhomocysteine nucleosidase, EC 3.2.2.9
   S-adenosyl-L-homocysteine + H2O → adenine + S-ribosyl-L-homocysteine  (system)
   Genes: WP_008400590.1
2. S-ribosylhomocysteine lyase, EC 4.4.1.21
   S-ribosyl-L-homocysteine → autoinducer 2 + L-homocysteine  (system)
   Genes: WP_044944886.1

autoinducer AI-2 biosynthesis II (Vibrio)
1. S-adenosylhomocysteine nucleosidase, EC 3.2.2.9
   S-adenosyl-L-homocysteine + H2O → adenine + S-ribosyl-L-homocysteine  (system)
   Genes: WP_008400590.1
2. S-ribosylhomocysteine lyase, EC 4.4.1.21
   S-ribosyl-L-homocysteine → autoinducer 2 + L-homocysteine  (system)
   Genes: WP_044944886.1

fatty acid beta-oxidation (peroxisome, yeast)
1. fatty acid:CoA ligase (AMP-forming);Long-chain-fatty-acid--CoA ligase 5;fatty acid-CoA ligase;Long-chain-fatty-acid--CoA ligase ACSBG1;short chain acyl-CoA synthetase;Long-chain-fatty-acid--CoA ligase 6;fatty acyl-CoA synthetase;Long-chain-fatty-acid--CoA ligase 3;2,3,4-saturated fatty acyl-CoA ligase;long-chain acyl-CoA synthetase;Long-chain-fatty-acid--CoA ligase ACSBG2;Long-chain-fatty-acid--CoA ligase 4, EC 6.2.1.3
   ATP + CoA + CPD66-39 → AMP + diphosphate + Saturated-Fatty-Acyl-CoA  (system)
   Genes: WP_008402882.1

fatty acid beta-oxidation I
1. fatty acid:CoA ligase (AMP-forming);Long-chain-fatty-acid--CoA ligase 5;fatty acid-CoA ligase;Long-chain-fatty-acid--CoA ligase ACSBG1;short chain acyl-CoA synthetase;Long-chain-fatty-acid--CoA ligase 6;fatty acyl-CoA synthetase;Long-chain-fatty-acid--CoA ligase 3;2,3,4-saturated fatty acyl-CoA ligase;long-chain acyl-CoA synthetase;Long-chain-fatty-acid--CoA ligase ACSBG2;Long-chain-fatty-acid--CoA ligase 4, EC 6.2.1.3
   ATP + CoA + CPD66-39 → AMP + diphosphate + Saturated-Fatty-Acyl-CoA  (system)
   Genes: WP_008402882.1

fatty acid beta-oxidation II (peroxisome)
1. fatty acid:CoA ligase (AMP-forming);Long-chain-fatty-acid--CoA ligase 5;fatty acid-CoA ligase;Long-chain-fatty-acid--CoA ligase ACSBG1;short chain acyl-CoA synthetase;Long-chain-fatty-acid--CoA ligase 6;fatty acyl-CoA synthetase;Long-chain-fatty-acid--CoA ligase 3;2,3,4-saturated fatty acyl-CoA ligase;long-chain acyl-CoA synthetase;Long-chain-fatty-acid--CoA ligase ACSBG2;Long-chain-fatty-acid--CoA ligase 4, EC 6.2.1.3
   ATP + CoA + CPD66-39 → AMP + diphosphate + Saturated-Fatty-Acyl-CoA  (system)
   Genes: WP_008402882.1

fatty acid beta-oxidation VI (peroxisome)
1. fatty acid:CoA ligase (AMP-forming);Long-chain-fatty-acid--CoA ligase 5;fatty acid-CoA ligase;Long-chain-fatty-acid--CoA ligase ACSBG1;short chain acyl-CoA synthetase;Long-chain-fatty-acid--CoA ligase 6;fatty acyl-CoA synthetase;Long-chain-fatty-acid--CoA ligase 3;2,3,4-saturated fatty acyl-CoA ligase;long-chain acyl-CoA synthetase;Long-chain-fatty-acid--CoA ligase ACSBG2;Long-chain-fatty-acid--CoA ligase 4, EC 6.2.1.3
   ATP + CoA + CPD66-39 → AMP + diphosphate + Saturated-Fatty-Acyl-CoA  (system)
   Genes: WP_008402882.1

L-cysteine biosynthesis I
1. cysteine synthase;L-cysteine synthase;O-acetylserine sulfhydrylase, EC 2.5.1.47
   O-acetyl-L-serine + hydrogen sulfide ⇌ acetate + L-cysteine + H+  (system)
   Genes: WP_008400121.1 or WP_044946064.1

L-ornithine biosynthesis I
1. acetylornithine aminotransferase;acetylornithine transaminase;N-acetylornithine aminotransferase, EC 2.6.1.11
   2-oxoglutarate + N-acetyl-L-ornithine ⇌ N-acetyl-L-glutamate 5-semialdehyde + L-glutamate  (system)
   Genes: WP_008402988.1 or WP_044945797.1

L-homocysteine biosynthesis
1. O-acetylhomoserine sulfhydrylase, EC 2.5.1.49
   O-acetyl-L-homoserine + hydrogen sulfide ⇌ acetate + L-homocysteine + H+  (system)
   Genes: WP_008401087.1 or WP_044944746.1

(R)- and (S)-3-hydroxybutanoate biosynthesis (engineered)
1. acetyl-CoA C-acetyltransferase;acetoacetyl-CoA thiolase;acetyl-CoA acetyltransferase;acetoacetyl-CoA beta-ketothiolase, EC 2.3.1.9
   2 acetyl-CoA ⇌ acetoacetyl-CoA + CoA  (system)
   Genes: WP_008400709.1
2. (S)-3-hydroxybutyryl-CoA dehydrogenase;hydroxybutyryl-coA dehydrogenase;(S)-3-hydroxybutanoyl-CoA dehydrogeanse, EC 1.1.1.35
   NAD+ + (S)-3-hydroxybutanoyl-CoA ⇌ acetoacetyl-CoA + NADH + H+  (system)
   Genes: WP_008400711.1

2-methylpropene degradation
1. acetyl-CoA C-acetyltransferase;acetoacetyl-CoA thiolase;acetyl-CoA acetyltransferase;acetoacetyl-CoA beta-ketothiolase, EC 2.3.1.9
   2 acetyl-CoA ⇌ acetoacetyl-CoA + CoA  (system)
   Genes: WP_008400709.1
2. (S)-3-hydroxybutyryl-CoA dehydrogenase;hydroxybutyryl-coA dehydrogenase;(S)-3-hydroxybutanoyl-CoA dehydrogeanse, EC 1.1.1.35
   NAD+ + (S)-3-hydroxybutanoyl-CoA ⇌ acetoacetyl-CoA + NADH + H+  (system)
   Genes: WP_008400711.1

acetoacetate degradation (to acetyl CoA)
1. acetyl-CoA C-acetyltransferase;acetoacetyl-CoA thiolase;acetyl-CoA acetyltransferase;acetoacetyl-CoA beta-ketothiolase, EC 2.3.1.9
   2 acetyl-CoA ⇌ acetoacetyl-CoA + CoA  (system)
   Genes: WP_008400709.1

acetyl-CoA fermentation to butanoate II
1. acetyl-CoA C-acetyltransferase;acetoacetyl-CoA thiolase;acetyl-CoA acetyltransferase;acetoacetyl-CoA beta-ketothiolase, EC 2.3.1.9
   2 acetyl-CoA ⇌ acetoacetyl-CoA + CoA  (system)
   Genes: WP_008400709.1
2. butyryl-CoA dehydrogenase;butanoyl-CoA dehydrogenase, EC 1.3.8.1
   butanoyl-CoA + ETF-Oxidized + H+ ⇌ crotonyl-CoA + ETF-Reduced  (system)
   Genes: WP_008400712.1
   Evidence: PMID 13130521, 13319294, 13130522, 7601336

ethylmalonyl-CoA pathway
1. acetyl-CoA C-acetyltransferase;acetoacetyl-CoA thiolase;acetyl-CoA acetyltransferase;acetoacetyl-CoA beta-ketothiolase, EC 2.3.1.9
   2 acetyl-CoA ⇌ acetoacetyl-CoA + CoA  (system)
   Genes: WP_008400709.1

isoprene biosynthesis II (engineered)
1. acetyl-CoA C-acetyltransferase;acetoacetyl-CoA thiolase;acetyl-CoA acetyltransferase;acetoacetyl-CoA beta-ketothiolase, EC 2.3.1.9
   2 acetyl-CoA ⇌ acetoacetyl-CoA + CoA  (system)
   Genes: WP_008400709.1

isopropanol biosynthesis (engineered)
1. pyruvate synthase;pyruvate:ferredoxin oxidoreductase;pyruvate ferredoxin oxidoreductase;pyruvate-ferredoxin oxidoreductase, EC 1.2.7.1
   CoA + 2 Oxidized-ferredoxins + pyruvate ⇌ acetyl-CoA + CO2 + H+ + 2 Reduced-ferredoxins  (system)
   Genes: WP_008402650.1 or WP_008402653.1 or WP_008402654.1
2. acetyl-CoA C-acetyltransferase;acetoacetyl-CoA thiolase;acetyl-CoA acetyltransferase;acetoacetyl-CoA beta-ketothiolase, EC 2.3.1.9
   2 acetyl-CoA ⇌ acetoacetyl-CoA + CoA  (system)
   Genes: WP_008400709.1

ketogenesis
1. acetyl-CoA C-acetyltransferase;acetoacetyl-CoA thiolase;acetyl-CoA acetyltransferase;acetoacetyl-CoA beta-ketothiolase, EC 2.3.1.9
   2 acetyl-CoA ⇌ acetoacetyl-CoA + CoA  (system)
   Genes: WP_008400709.1

ketolysis
1. acetyl-CoA C-acetyltransferase;acetoacetyl-CoA thiolase;acetyl-CoA acetyltransferase;acetoacetyl-CoA beta-ketothiolase, EC 2.3.1.9
   2 acetyl-CoA ⇌ acetoacetyl-CoA + CoA  (system)
   Genes: WP_008400709.1

methyl tert-butyl ether degradation
1. acetyl-CoA C-acetyltransferase;acetoacetyl-CoA thiolase;acetyl-CoA acetyltransferase;acetoacetyl-CoA beta-ketothiolase, EC 2.3.1.9
   2 acetyl-CoA ⇌ acetoacetyl-CoA + CoA  (system)
   Genes: WP_008400709.1
2. (S)-3-hydroxybutyryl-CoA dehydrogenase;hydroxybutyryl-coA dehydrogenase;(S)-3-hydroxybutanoyl-CoA dehydrogeanse, EC 1.1.1.35
   NAD+ + (S)-3-hydroxybutanoyl-CoA ⇌ acetoacetyl-CoA + NADH + H+  (system)
   Genes: WP_008400711.1

mevalonate pathway I
1. acetyl-CoA C-acetyltransferase;acetoacetyl-CoA thiolase;acetyl-CoA acetyltransferase;acetoacetyl-CoA beta-ketothiolase, EC 2.3.1.9
   2 acetyl-CoA ⇌ acetoacetyl-CoA + CoA  (system)
   Genes: WP_008400709.1

mevalonate pathway II (archaea)
1. acetyl-CoA C-acetyltransferase;acetoacetyl-CoA thiolase;acetyl-CoA acetyltransferase;acetoacetyl-CoA beta-ketothiolase, EC 2.3.1.9
   2 acetyl-CoA ⇌ acetoacetyl-CoA + CoA  (system)
   Genes: WP_008400709.1

mevalonate pathway III (archaea)
1. acetyl-CoA C-acetyltransferase;acetoacetyl-CoA thiolase;acetyl-CoA acetyltransferase;acetoacetyl-CoA beta-ketothiolase, EC 2.3.1.9
   2 acetyl-CoA ⇌ acetoacetyl-CoA + CoA  (system)
   Genes: WP_008400709.1

polyhydroxybutanoate biosynthesis
1. acetyl-CoA C-acetyltransferase;acetoacetyl-CoA thiolase;acetyl-CoA acetyltransferase;acetoacetyl-CoA beta-ketothiolase, EC 2.3.1.9
   2 acetyl-CoA ⇌ acetoacetyl-CoA + CoA  (system)
   Genes: WP_008400709.1

pyruvate fermentation to acetone
1. pyruvate synthase;pyruvate:ferredoxin oxidoreductase;pyruvate ferredoxin oxidoreductase;pyruvate-ferredoxin oxidoreductase, EC 1.2.7.1
   CoA + 2 Oxidized-ferredoxins + pyruvate ⇌ acetyl-CoA + CO2 + H+ + 2 Reduced-ferredoxins  (system)
   Genes: WP_008402650.1 or WP_008402653.1 or WP_008402654.1
2. acetyl-CoA C-acetyltransferase;acetoacetyl-CoA thiolase;acetyl-CoA acetyltransferase;acetoacetyl-CoA beta-ketothiolase, EC 2.3.1.9
   2 acetyl-CoA ⇌ acetoacetyl-CoA + CoA  (system)
   Genes: WP_008400709.1

L-valine biosynthesis
1. pyruvate:pyruvate acetaldehydetransferase (decarboxylating);alpha-acetolactate synthase;(S)-2-acetolactate synthase, EC 2.2.1.6
   H+ + 2 pyruvate → (S)-2-acetolactate + CO2  (system)
   Genes: WP_008400899.1 or WP_008400914.1 or WP_008402911.1
2. (R)-2,3-dihydroxy-3-methylbutanoate isomeroreductase;(2R)-2,3-dihydroxy-3-methylbutanoate:NADP+ oxidoreductase (isomerizing), EC 1.1.1.86
   (S)-2-acetolactate + NADPH + H+ → (2R)-2,3-dihydroxy-3-methylbutanoate + NADP+  (system)
   Genes: WP_008400897.1

pyruvate fermentation to (R)-acetoin I
1. pyruvate:pyruvate acetaldehydetransferase (decarboxylating);alpha-acetolactate synthase;(S)-2-acetolactate synthase, EC 2.2.1.6
   H+ + 2 pyruvate → (S)-2-acetolactate + CO2  (system)
   Genes: WP_008400899.1 or WP_008400914.1 or WP_008402911.1

pyruvate fermentation to (R)-acetoin II
1. pyruvate:pyruvate acetaldehydetransferase (decarboxylating);alpha-acetolactate synthase;(S)-2-acetolactate synthase, EC 2.2.1.6
   H+ + 2 pyruvate → (S)-2-acetolactate + CO2  (system)
   Genes: WP_008400899.1 or WP_008400914.1 or WP_008402911.1

pyruvate fermentation to (S)-acetoin
1. pyruvate:pyruvate acetaldehydetransferase (decarboxylating);alpha-acetolactate synthase;(S)-2-acetolactate synthase, EC 2.2.1.6
   H+ + 2 pyruvate → (S)-2-acetolactate + CO2  (system)
   Genes: WP_008400899.1 or WP_008400914.1 or WP_008402911.1

pyruvate fermentation to isobutanol (engineered)
1. pyruvate:pyruvate acetaldehydetransferase (decarboxylating);alpha-acetolactate synthase;(S)-2-acetolactate synthase, EC 2.2.1.6
   H+ + 2 pyruvate → (S)-2-acetolactate + CO2  (system)
   Genes: WP_008400899.1 or WP_008400914.1 or WP_008402911.1
2. (R)-2,3-dihydroxy-3-methylbutanoate isomeroreductase;(2R)-2,3-dihydroxy-3-methylbutanoate:NADP+ oxidoreductase (isomerizing), EC 1.1.1.86
   (S)-2-acetolactate + NADPH + H+ → (2R)-2,3-dihydroxy-3-methylbutanoate + NADP+  (system)
   Genes: WP_008400897.1

acetate and ATP formation from acetyl-CoA I
1. acetate kinase, EC 2.7.2.1
   acetate + ATP ⇌ acetyl phosphate + ADP  (system)
   Genes: WP_008400892.1
2. phosphate acetyltransferase;phosphotransacetylase, EC 2.3.1.8
   acetyl-CoA + phosphate ⇌ acetyl phosphate + CoA  (system)
   Genes: WP_008401728.1

acetylene degradation
1. acetate kinase, EC 2.7.2.1
   acetate + ATP ⇌ acetyl phosphate + ADP  (system)
   Genes: WP_008400892.1
2. phosphate acetyltransferase;phosphotransacetylase, EC 2.3.1.8
   acetyl-CoA + phosphate ⇌ acetyl phosphate + CoA  (system)
   Genes: WP_008401728.1